Sulfur metabolism in Saccharomyces cerevisiae S288C
Subsystem of Model Exported from COBRA Toolbox (hongzhonglu/yeast_GEM_multi_omics_analysis), a genome-scale metabolic model of Saccharomyces cerevisiae S288C. It holds 13 reactions and 12 genes.

1. thiosulfate:cyanide sulfurtranserase (r_4326)
   hydrogen cyanide + thiosulfate <=> 2 H+ + sulphite + thiocyanate  (cytoplasm)
   Genes: TUM1 or RDL1 or RDL2
   Note: added after new annotation (PR #142) | MetaNetX ID curated (PR #220) | model.S(606,3687) curated (PR #222)

2. hypotaurine:NAD+ oxidoreductase (r_4354)
   H2O + NAD + hypotaurine => H+ + NADH + taurine  (cytoplasm)

3. FMNH2-dependent alkanesulfonate monooxygenase (r_4432)
   FMNH2 + oxygen + 2-hydroxyethane-1-sulfonate => FMN + glycolaldehyde + 2 H+ + H2O + sulphite  (cytoplasm)

4. sulfite reductase (NADPH2) (r_1027)
   4 H+ + 3 NADPH + sulphite => 3 H2O + hydrogen sulfide + 3 NADP(+)  (cytoplasm)
   Genes: MET10 and MET5
   Note: model.S(601,786) curated (PR #222)

5. Hydrogen sulfide oxidation (r_4481)
   hydrogen sulfide + 2 oxygen => H+ + sulphate  (cytoplasm)
   Note: added after the Biolog update (PR #149); general sulfur metabolism_S Source

6. sulfate adenylyltransferase (ADP) (r_1026)
   ADP + H+ + sulphate => 5'-adenylyl sulfate + phosphate  (cytoplasm)
   Genes: APA1

7. adenylyl-sulfate kinase (r_0154)
   5'-adenylyl sulfate + ATP => 3'-phospho-5'-adenylyl sulfate + ADP + H+  (cytoplasm)
   Genes: MET14

8. phosphoadenylyl-sulfate reductase (thioredoxin) (r_0883)
   3'-phospho-5'-adenylyl sulfate + TRX1 => adenosine 3',5'-bismonophosphate + H+ + sulphite + TRX1 disulphide  (cytoplasm)
   Genes: (TRX2 and MET16) or (TRX1 and MET16)
   Note: model.S(601,680) curated (PR #222)

9. 3',5'-bisphosphate nucleotidase (r_0032)
   adenosine 3',5'-bismonophosphate + H2O => AMP + phosphate  (cytoplasm)
   Genes: MET22

10. 3-mercaptopyruvate sulfurtransferase (r_4703)
   TRX1 + 3-mercaptopyruvate <=> hydrogen sulfide + pyruvate + TRX1 disulphide  (cytoplasm)
   Genes: TUM1
   Note: Sulfur volatiles curation (PR #296)

11. trithionate thiosulfohydrolase (r_4707)
   H2O + trithionate <=> sulphate + thiosulfate  (cytoplasm)
   Note: Sulfur volatiles curation (PR #296)

12. L-cysteine hydrogen-sulfide-lyase (deaminating; pyruvate-forming) (r_4701)
   H2O + L-cysteine <=> ammonium + pyruvate + hydrogen sulfide  (cytoplasm)
   Genes: IRC7
   Note: Sulfur volatiles curation (PR #296)

13. L-cysteine:2-oxoglutarate aminotransferase (r_4702)
   2-oxoglutarate + L-cysteine <=> L-glutamate + 3-mercaptopyruvate  (cytoplasm)
   Note: Sulfur volatiles curation (PR #296)

Genes: MET22, MET14, TRX2, MET16, TRX1, APA1, MET10, MET5, TUM1, RDL1, RDL2, IRC7